One subsystem of Path2Models BMID000000142662, a genome-scale metabolic model of Corynebacterium pseudotuberculosis (strain I19): 7 reactions and 7 genes.
The model assigns no subsystems; reactions are grouped by the KEGG pathway of their KEGG reaction, so a group may be only a fragment of its pathway. Arrows are two-way because the pipeline did not curate directions.

1. Biotinyl-5'-AMP:apo-[carboxylase] ligase (AMP-forming), EC 6.3.4.10, 6.3.4.11, 6.3.4.15, 6.3.4.9
   H(+) + AMP + Holo-[carboxylase] ⇌ biotinyl-5'-AMP + Apo-[carboxylase]  (intracellular)
   Genes: CpI19_0491
   KEGG R05145

2. biotin:CoA ligase (AMP-forming), EC 6.2.1.11, 6.3.4.10, 6.3.4.11, 6.3.4.15, 6.3.4.9
   H(+) + ATP + biotin ⇌ diphosphate(3-) + biotinyl-5'-AMP  (intracellular)
   Genes: CpI19_0491
   KEGG R01074

3. dethiobiotin:sulfur sulfurtransferase, EC 2.8.1.6
   2 H(+) + dethiobiotin(1-) + 2 S-adenosyl-L-methionine + 2 e(-) + a sulfur acceptor ⇌ biotin + 2 5'-deoxyadenosine + 2 L-methionine zwitterion  (intracellular)
   Genes: CpI19_0060 or CpI19_0907
   KEGG R01078

4. 7,8-Diaminononanoate:carbon-dioxide cyclo-ligase, EC 6.3.3.3
   3 H(+) + dethiobiotin(1-) + ADP + phosphate ⇌ 7,8-diaminononanoate cation + CO(2) + ATP  (intracellular)
   Genes: CpI19_0974 or CpI19_0977
   KEGG R03182

5. 6-Carboxyhexanoyl-CoA:L-alanine C-carboxyhexanoyltransferase (decarboxylating), EC 2.3.1.47
   H(+) + L-alanine zwitterion + pimeloyl-CoA(5-) ⇌ 8-amino-7-oxononanoic acid zwitterion + CoA + CO(2)  (intracellular)
   Genes: CpI19_1186
   KEGG R03210

6. S-Adenosyl-L-methionine:8-amino-7-oxononanoate aminotransferase, EC 2.6.1.62
   8-amino-7-oxononanoic acid zwitterion + S-adenosyl-L-methionine ⇌ 7,8-diaminononanoate cation + S-adenosyl-4-methylthio-2-oxobutanoate  (intracellular)
   Genes: CpI19_0976
   KEGG R03231

7. RXN-11484.c, EC 2.3.1.47
   8-amino-7-oxononanoic acid zwitterion + CO(2) + holo-[acyl-carrier protein] ⇌ Pimelyl-[acyl-carrier protein] + L-alanine zwitterion  (intracellular)
   Genes: CpI19_1186
   KEGG R10124

Subsystem: Biotin metabolism